Biosynthesis of secondary metabolites - Candidatus Chazhemtobacterium aquaticus
KEGG pathway caqa01110
Organism: Candidatus Chazhemtobacterium aquaticus (Prokaryotes > Bacteria > Bacteria incertae sedis > Chazhemtobacterium)
Genes are placed on KEGG's reference pathway by orthology. The organism may not use every step.
Only part of this genome's gene assignments is listed here.
Class: Pathway map

[C10-C20 isoprenoid biosynthesis, bacteria (module M00364, partly present)]
1) Dimethylallyl diphosphate + Isopentenyl diphosphate <=> Geranyl diphosphate. Dimethylallyl diphosphate + Isopentenyl diphosphate <=> Diphosphate + Geranyl diphosphate (R01658, EC 2.5.1.1). Catalysed by geranylgeranyl diphosphate synthase, type I: MICH65_0048.
2) Geranyl diphosphate + Isopentenyl diphosphate <=> trans,trans-Farnesyl diphosphate. Geranyl diphosphate + Isopentenyl diphosphate <=> Diphosphate + trans,trans-Farnesyl diphosphate (R02003, EC 2.5.1.10). Catalysed by geranylgeranyl diphosphate synthase, type I: MICH65_0048.
3) trans,trans-Farnesyl diphosphate + Isopentenyl diphosphate <=> Geranylgeranyl diphosphate. trans,trans-Farnesyl diphosphate + Isopentenyl diphosphate <=> Diphosphate + Geranylgeranyl diphosphate (R02061, EC 2.5.1.29). Catalysed by geranylgeranyl diphosphate synthase, type I: MICH65_0048.

[Further reactions]
- D-Glucose 1-phosphate <=> dTDP-glucose. dTTP + D-Glucose 1-phosphate <=> Diphosphate + dTDP-glucose (R02328, EC 2.7.7.24). Catalysed by glucose-1-phosphate thymidylyltransferase: MICH65_0799.
- Malonyl-CoA <=> Dodecanoyl-[acyl-carrier protein]. Malonyl-CoA + Acetyl-CoA <=> Dodecanoyl-[acyl-carrier protein] (R11671). Catalysed by 3-oxoacyl-[acyl-carrier protein] reductase: MICH65_0607.
- Pyruvate <=> Phosphoenolpyruvate. ATP + Pyruvate + H2O <=> AMP + Phosphoenolpyruvate + Orthophosphate (R00199, EC 2.7.9.2). Catalysed by pyruvate, water dikinase: MICH65_0627.
- Pyruvate <=> Acetyl-CoA. 2 Reduced ferredoxin + Acetyl-CoA + CO2 + 2 H+ <=> 2 Oxidized ferredoxin + Pyruvate + CoA (R01196, EC 1.2.7.11). Catalysed by 2-oxoglutarate/2-oxoacid ferredoxin oxidoreductase subunit alpha: MICH65_0620; 2-oxoglutarate/2-oxoacid ferredoxin oxidoreductase subunit beta: MICH65_0619.
- 2-Oxoglutarate <=> Succinyl-CoA. 2 Reduced ferredoxin + Succinyl-CoA + CO2 + 2 H+ <=> 2 Oxidized ferredoxin + 2-Oxoglutarate + CoA (R01197, EC 1.2.7.11, 1.2.7.3). Catalysed by 2-oxoglutarate/2-oxoacid ferredoxin oxidoreductase subunit alpha: MICH65_0620; 2-oxoglutarate/2-oxoacid ferredoxin oxidoreductase subunit beta: MICH65_0619.
- 2-Phospho-D-glycerate <=> Phosphoenolpyruvate. 2-Phospho-D-glycerate <=> Phosphoenolpyruvate + H2O (R00658, EC 4.2.1.11). Catalysed by enolase 1/2/3: MICH65_0626.
- 2-Phospho-D-glycerate <=> 3-Phospho-D-glycerate (R01518, EC 5.4.2.12). Catalysed by 2,3-bisphosphoglycerate-independent phosphoglycerate mutase: MICH65_0625.
- D-Fructose 1,6-bisphosphate <=> Glycerone phosphate + D-Glyceraldehyde 3-phosphate (R01068, EC 4.1.2.13). Catalysed by fructose-bisphosphate aldolase, class I: MICH65_0100.
- D-Ribose 5-phosphate <=> D-Ribulose 5-phosphate (R01056, EC 5.3.1.6). Catalysed by ribose 5-phosphate isomerase B: MICH65_0105.
- Starch <=> Maltose + Dextrin. Starch <=> Dextrin + Maltose (R02112, EC 3.2.1.1). Catalysed by maltose alpha-D-glucosyltransferase / alpha-amylase: MICH65_0750.
- Maltodextrin <=> Maltose. Maltodextrin + H2O <=> Maltose (R11262, EC 3.2.1.1). Catalysed by maltose alpha-D-glucosyltransferase / alpha-amylase: MICH65_0750.
- AMP <=> ADP. ATP + AMP <=> 2 ADP (R00127, EC 2.7.4.3). Catalysed by adenylate kinase: MICH65_0326.
